iJO1366_ENGINEERED (hscotthinton/COBRApy-based_Metabolic_Modeling_Course): genome-scale metabolic model of Escherichia coli str. K-12 substr. MG1655
File iJO1366_ENGINEERED.xml in the GitHub repository hscotthinton/COBRApy-based_Metabolic_Modeling_Course.

The model has 2645 reactions, 2195 metabolites and 1366 genes. Metabolites by compartment: cytoplasm 1054, extracellular 699, periplasm 442.

Subsystems (reactions, genes):
- Transport, Inner Membrane: 332, 248
- Exchange and demand reactions: 330, 0
- Transport, Outer Membrane Porin: 296, 7
- Glycerophospholipid Metabolism: 246, 24
- Cofactor and Prosthetic Group Biosynthesis: 219, 179
- Alternate Carbon Metabolism: 195, 178
- Nucleotide Salvage Pathway: 140, 78
- Cell Envelope Biosynthesis: 134, 53
- Inorganic Ion Transport and Metabolism: 112, 82
- Lipopolysaccharide Biosynthesis / Recycling: 71, 56
- Oxidative Phosphorylation: 52, 99
- Transport, Outer Membrane: 46, 24
- Membrane Lipid Metabolism: 41, 15
- Arginine and Proline Metabolism: 40, 41
- Murein Recycling: 38, 29
- Unassigned: 27, 34
- Exchange: 26, 0
- Purine and Pyrimidine Biosynthesis: 25, 22
- Tyrosine, Tryptophan, and Phenylalanine Metabolism: 23, 24
- tRNA Charging: 22, 24
- Glycolysis/Gluconeogenesis: 22, 33
- Threonine and Lysine Metabolism: 19, 20
- Valine, Leucine, and Isoleucine Metabolism: 16, 15
- Methionine Metabolism: 15, 15
- Murein Biosynthesis: 15, 10
- Citric Acid Cycle: 14, 22
- Glycine and Serine Metabolism: 14, 15
- Nitrogen Metabolism: 13, 16
- Cysteine Metabolism: 13, 25
- Pentose Phosphate Pathway: 12, 15
- Pyruvate Metabolism: 10, 39
- Histidine Metabolism: 10, 9
- Methylglyoxal Metabolism: 9, 8
- Alanine and Aspartate Metabolism: 9, 12
- Folate Metabolism: 9, 10
- isoprenoid biosynthesis: 9, 0
- Anaplerotic Reactions: 8, 10
- Glutamate Metabolism: 6, 11
- Glyoxylate Metabolism: 4, 4
- Reactions with no subsystem: 2, 0
- Purine metabolism: 1, 0

Biomass reaction E. coli biomass objective function (iJO1366) - WT - with 53.95 GAM estimate: 0.000223 Riboflavin [cytoplasm] + 0.000605 two disacharide linked murein units, tripeptide crosslinked tetrapeptide (A2pm->D-ala) (middle of chain) [periplasm] + 0.031798 phosphatidylethanolamine (dihexadecanoyl, n-C16:0) [periplasm] + 48.7529 H2O [cytoplasm] + 0.000223 chorismate [cytoplasm] + 7e-06 molybdopterin cytosine dinucleotide [cytoplasm] + 0.024732 phosphatidylethanolamine (dihexadec-9enoyl, n-C16:1) [periplasm] + 0.000335 Nicotinamide adenine dinucleotide phosphate - reduced [cytoplasm] + 0.000673 three disacharide linked murein units (tetrapeptide crosslinked tetrapeptide (A2pm->D-ala) & tetrapeptide corsslinked tetrapeptide (A2pm->D-ala)) (middle of chain) [periplasm] + 0.000223 5-Methyltetrahydrofolate [cytoplasm] + 0.000674 Cu2+ [cytoplasm] + 0.133993 L-Tyrosine [cytoplasm] + 7e-06 molybdopterin guanine dinucleotide [cytoplasm] + 0.28742 L-Arginine [cytoplasm] + 0.000116 bis-molybdopterin guanine dinucleotide [cytoplasm] + 0.004126 Sulfate [cytoplasm] + 0.024805 dATP [cytoplasm] + 0.012747 phosphatidylethanolamine (dioctadec-11-enoyl, n-C18:1) [periplasm] + 0.18569 potassium [cytoplasm] + 0.012366 phosphatidylethanolamine (dihexadecanoyl, n-C16:0) [cytoplasm] + 0.088988 L-Cysteine [cytoplasm] + 0.000223 2-Demethylmenaquinol 8 [cytoplasm] + 0.000223 Heme O [cytoplasm] + 0.000223 Siroheme [cytoplasm] + 0.002288 Phosphatidylglycerol (dioctadec-11-enoyl, n-C18:1) [cytoplasm] + 0.000223 Flavin adenine dinucleotide oxidized [cytoplasm] + 0.004892 Phosphatidylglycerol (dihexadecanoyl, n-C16:0) [periplasm] + 3e-06 lipoate (protein bound) [cytoplasm] + 0.000223 Thiamine diphosphate [cytoplasm] + 0.180021 L-Phenylalanine [cytoplasm] + 0.499149 L-Alanine [cytoplasm] + 0.005707 Phosphatidylglycerol (dihexadecanoyl, n-C16:0) [cytoplasm] + 0.025612 dCTP [cytoplasm] + 0.000307 nickel [cytoplasm] + 7e-06 Molybdate [cytoplasm] + 0.005448 two disacharide linked murein units, tetrapeptide corsslinked tetrapeptide (A2pm->D-ala) (middle of chain) [periplasm] + 0.03327 Putrescine [cytoplasm] + 0.092056 L-Histidine [cytoplasm] + 0.000279 Acetyl-CoA [cytoplasm] + 0.024805 dTTP [cytoplasm] + 0.000223 5,6,7,8-Tetrahydrofolate [cytoplasm] + 9.8e-05 Succinyl-CoA [cytoplasm] + 0.255712 L-Glutamate [cytoplasm] + 0.003805 Phosphatidylglycerol (dihexadec-9-enoyl, n-C16:1) [periplasm] + 0.00229 cardiolipin (tetrahexadec-9-enoyl, n-C16:1) [periplasm] + 0.000223 Pyridoxal 5'-phosphate [cytoplasm] + 0.000223 S-Adenosyl-L-methionine [cytoplasm] + 0.000223 5,10-Methylenetetrahydrofolate [cytoplasm] + 0.411184 L-Valine [cytoplasm] + 3.1e-05 Malonyl-CoA [cytoplasm] + 0.007428 Fe3+ [cytoplasm] + 0.008253 magnesium [cytoplasm] + 2e-06 Biotin [cytoplasm] + 0.005381 two linked disacharide tetrapeptide murein units (uncrosslinked, middle of chain) [periplasm] + 0.255712 L-Glutamine [cytoplasm] + 0.008151 core oligosaccharide lipid A [extracellular] + 0.000223 Adenosylcobalamin [cytoplasm] + 0.004952 Calcium [cytoplasm] + 0.209121 GTP [cytoplasm] + 54.12 ATP [cytoplasm] + 0.006388 Fe2+ [cytoplasm] + 0.000658 Mn2+ [cytoplasm] + 0.000112 Nicotinamide adenine dinucleotide phosphate [cytoplasm] + 0.00118 cardiolipin (tetraoctadec-11-enoyl, n-C18:1) [periplasm] + 0.149336 L-Methionine [cytoplasm] + 0.209684 L-Serine [cytoplasm] + 2.4e-05 Co2+ [cytoplasm] + 0.595297 Glycine [cytoplasm] + 0.000223 Protoheme [cytoplasm] + 0.000223 Ubiquinol-8 [cytoplasm] + 0.002944 cardiolipin (tetrahexadecanoyl, n-C16:0) [periplasm] + 0.055234 L-Tryptophan [cytoplasm] + 0.000223 Menaquinol 8 [cytoplasm] + 0.000248 [4Fe-4S] iron-sulfur cluster [cytoplasm] + 0.214798 L-Proline [cytoplasm] + 0.437778 L-Leucine [cytoplasm] + 0.333448 L-Lysine [cytoplasm] + 0.000223 Enterochelin [cytoplasm] + 5.5e-05 Undecaprenyl diphosphate [cytoplasm] + 0.001345 two linked disacharide tripeptide murein units (uncrosslinked, middle of chain) [periplasm] + 0.246506 L-Threonine [cytoplasm] + 0.282306 L-Isoleucine [cytoplasm] + 0.129799 CTP [cytoplasm] + 4.5e-05 Nicotinamide adenine dinucleotide - reduced [cytoplasm] + 0.006744 Spermidine [cytoplasm] + 0.025612 dGTP [cytoplasm] + 2.5e-05 [2Fe-2S] iron-sulfur cluster [cytoplasm] + 0.000223 Reduced glutathione [cytoplasm] + 0.000223 10-Formyltetrahydrofolate [cytoplasm] + 0.000168 Coenzyme A [cytoplasm] + 0.154187 Glycogen [cytoplasm] + 0.140101 UTP [cytoplasm] + 0.000324 Zinc [cytoplasm] + 0.004957 phosphatidylethanolamine (dioctadec-11-enoyl, n-C18:1) [cytoplasm] + 0.004952 Chloride [cytoplasm] + 0.001787 Nicotinamide adenine dinucleotide [cytoplasm] + 0.234232 L-Aspartate [cytoplasm] + 0.012379 Ammonium [cytoplasm] + 0.009618 phosphatidylethanolamine (dihexadec-9enoyl, n-C16:1) [cytoplasm] + 0.004439 Phosphatidylglycerol (dihexadec-9-enoyl, n-C16:1) [cytoplasm] + 0.234232 L-Asparagine [cytoplasm] + 0.001961 Phosphatidylglycerol (dioctadec-11-enoyl, n-C18:1) [periplasm] => 53.95 H+ [cytoplasm] + 0.749831 Diphosphate [cytoplasm] + 53.95 ADP [cytoplasm] + 53.9459 Phosphate [cytoplasm]

Biomass reaction E. coli biomass objective function (iJO1366) - core - with 53.95 GAM estimate: 0.185265 L-Phenylalanine [cytoplasm] + 0.000223 Pyridoxal 5'-phosphate [cytoplasm] + 0.513689 L-Alanine [cytoplasm] + 0.295792 L-Arginine [cytoplasm] + 0.005205 Calcium [cytoplasm] + 0.02106 phosphatidylethanolamine (dihexadec-9enoyl, n-C16:1) [periplasm] + 0.027017 dCTP [cytoplasm] + 0.343161 L-Lysine [cytoplasm] + 0.054154 phosphatidylethanolamine (dihexadec-9enoyl, n-C16:1) [cytoplasm] + 0.241055 L-Asparagine [cytoplasm] + 0.045946 phosphatidylethanolamine (dihexadecanoyl, n-C16:0) [periplasm] + 0.000223 Thiamine diphosphate [cytoplasm] + 0.017868 phosphatidylethanolamine (dihexadecanoyl, n-C16:0) [cytoplasm] + 0.215792 L-Serine [cytoplasm] + 48.6015 H2O [cytoplasm] + 0.027017 dGTP [cytoplasm] + 0.221055 L-Proline [cytoplasm] + 0.000223 Riboflavin [cytoplasm] + 0.006715 Fe2+ [cytoplasm] + 0.153686 L-Methionine [cytoplasm] + 0.094738 L-Histidine [cytoplasm] + 0.000323 nickel [cytoplasm] + 0.000691 Mn2+ [cytoplasm] + 0.056843 L-Tryptophan [cytoplasm] + 0.241055 L-Aspartate [cytoplasm] + 7e-06 Molybdate [cytoplasm] + 0.00026 [4Fe-4S] iron-sulfur cluster [cytoplasm] + 0.000223 10-Formyltetrahydrofolate [cytoplasm] + 0.019456 KDO(2)-lipid IV(A) [extracellular] + 0.000576 Coenzyme A [cytoplasm] + 0.133508 CTP [cytoplasm] + 0.195193 potassium [cytoplasm] + 0.008675 magnesium [cytoplasm] + 0.013894 two disacharide linked murein units, pentapeptide crosslinked tetrapeptide (A2pm->D-ala) (middle of chain) [periplasm] + 0.253687 L-Threonine [cytoplasm] + 2.6e-05 [2Fe-2S] iron-sulfur cluster [cytoplasm] + 0.000709 Cu2+ [cytoplasm] + 0.000341 Zinc [cytoplasm] + 0.215096 GTP [cytoplasm] + 0.000122 bis-molybdopterin guanine dinucleotide [cytoplasm] + 0.000223 Protoheme [cytoplasm] + 5.5e-05 Undecaprenyl diphosphate [cytoplasm] + 0.026166 dTTP [cytoplasm] + 0.000223 S-Adenosyl-L-methionine [cytoplasm] + 0.026166 dATP [cytoplasm] + 0.450531 L-Leucine [cytoplasm] + 0.000223 5,10-Methylenetetrahydrofolate [cytoplasm] + 0.001831 Nicotinamide adenine dinucleotide [cytoplasm] + 0.000447 Nicotinamide adenine dinucleotide phosphate [cytoplasm] + 0.013013 Ammonium [cytoplasm] + 0.000223 Siroheme [cytoplasm] + 0.000223 5,6,7,8-Tetrahydrofolate [cytoplasm] + 2e-06 Biotin [cytoplasm] + 0.26316 L-Glutamine [cytoplasm] + 0.612638 Glycine [cytoplasm] + 0.09158 L-Cysteine [cytoplasm] + 0.423162 L-Valine [cytoplasm] + 2.5e-05 Co2+ [cytoplasm] + 0.005205 Chloride [cytoplasm] + 0.137896 L-Tyrosine [cytoplasm] + 0.000223 Flavin adenine dinucleotide oxidized [cytoplasm] + 0.26316 L-Glutamate [cytoplasm] + 0.290529 L-Isoleucine [cytoplasm] + 0.004338 Sulfate [cytoplasm] + 0.000223 2-Octaprenyl-6-hydroxyphenol [cytoplasm] + 0.007808 Fe3+ [cytoplasm] + 54.1248 ATP [cytoplasm] + 0.144104 UTP [cytoplasm] => 0.773903 Diphosphate [cytoplasm] + 53.95 ADP [cytoplasm] + 53.9457 Phosphate [cytoplasm] + 53.95 H+ [cytoplasm]